Alternate Carbon Metabolism in Saccharomyces cerevisiae S288C
Subsystem of Results_151015_negative_control_0.25_iMM904_NADcorrected_1127_FTHFLm_YPD_g_m_n_c (tlawrence3/Tasmanian-Devil), a genome-scale metabolic model of Saccharomyces cerevisiae S288C. It holds 19 reactions and 39 genes.
The model file names no subsystems; reactions are grouped by the subsystem or pathway that their identifiers have in BiGG, VMH, KEGG or MetaCyc, so a group may be only a fragment of its pathway.

- UDPglucose → 1 3 beta D Glucan + UMP in the cytosol. 1 3 beta glucan synthase, encoded by ((ELO2 and GSC2) and GAS2) or ((ELO2 and GSC2) and GAS3) or ((ELO2 and FKS3) and GAS3) or ((ELO2 and FKS1) and GAS4) or ((ELO2 and FKS3) and GAS4) or ((ELO2 and GSC2) and GAS5) or ((ELO2 and FKS1) and GAS5) or ((ELO2 and FKS3) and GAS5) or ((ELO2 and FKS1) and GAS2) or ((ELO2 and FKS3) and GAS2) or ((ELO2 and GSC2) and GAS4) or ((ELO2 and FKS1) and GAS3) or ((ELO2 and GSC2) and GAS1) or ((ELO2 and FKS1) and GAS1) or ((ELO2 and FKS3) and GAS1).
- 2 Acetaldehyde → R Acetoin in the cytosol. Acetaldehyde condensation, encoded by PDC1 or PDC6 or PDC5.
- Acetaldehyde → Acetate in the cytosol. Aldehyde dehydrogenase (acetaldehyde, NADP) (EC 1.2.1.-, 1.2.1.4, 1.2.1.5), encoded by ALD6.
- D_Lactate → Pyruvate in the cytosol. D lactate dehydrogenase  cytosolicmitochondrial, encoded by (CYC1 and DLD1) or (CYC7 and DLD1) or (CYC1 and DLD3) or (CYC7 and DLD3).
- D Glucosamine 6 phosphate → D Fructose 6 phosphate in the cytosol. Glucosamine-6-phosphate deaminase (EC 3.5.99.6), no gene assigned.
- D Mannose 6 phosphate ⇌ D Fructose 6 phosphate in the cytosol. Mannose-6-phosphate isomerase (EC 5.3.1.8), encoded by PMI40.
- Glycogen → D_Glucose in the vacuole. Glucan 1 4 alpha glucosidase  vacuole, encoded by SGA1.
- UDPglucose → Glycogen + UMP in the cytosol. Glycogen synthase  UDPGlc, encoded by (GLG1 and GSY2) or (GLG1 and GSY1) or (GLG2 and GSY1) or (GLG2 and GSY2).
- Glycogen → D_Glucose in the cytosol. Glucan 1 4 alpha glucosidase, encoded by GDB1.
- D_Fructose → D Fructose 6 phosphate in the cytosol. Hexokinase (D-fructose:ATP) (EC 2.7.1.1, 2.7.1.4), encoded by HXK1 or HXK2.
- D Glucose 1 phosphate ⇌ D Glucose 6 phosphate in the cytosol. Phosphoglucomutase (EC 5.4.2.2, 5.4.2.5, 5.4.2.8), encoded by PGM1 or PGM2.
- D Glucose 6 phosphate + UDPglucose → alpha alpha Trehalose 6 phosphate + UMP in the cytosol. Alpha,alpha-trehalose-phosphate synthase (UDP-forming) (EC 2.4.1.15), encoded by (TPS1 and TPS2 and TSL1) or (TPS1 and TPS2 and TPS3).
- alpha alpha Trehalose 6 phosphate → Trehalose in the cytosol. Trehalose-phosphatase (EC 3.1.3.12), encoded by (TPS1 and TPS2 and TSL1) or (TPS1 and TPS2 and TPS3).
- Trehalose → 2 D_Glucose in the cytosol. Alpha,alpha-trehalase (EC 3.2.1.28), encoded by NTH1 or NTH2.
- D Mannose 1 phosphate ⇌ D Mannose 6 phosphate in the cytosol. Phosphomannomutase (EC 5.4.2.8), encoded by SEC53.
- alpha D Ribose 1 phosphate ⇌ alpha D Ribose 5 phosphate in the cytosol. Phosphopentomutase (EC 5.4.2, 5.4.2.2, 5.4.2.7), encoded by PGM1 or PGM2.
- Trehalose → 2 D_Glucose in the vacuole. Alpha alpha trehalase  vacuolar (EC 3.2.1.28), encoded by ATH1.
- Glycerol 3 phosphate → Glycerol in the cytosol. Glycerol-3-phosphatase (EC 3.1.3.2, 3.1.3.21), encoded by GPP2 or GPP1.
- Glycerol → Glycerol 3 phosphate in the cytosol. Glycerol kinase (EC 2.7.1.30), encoded by GUT1.